m1GEM (ssbio/Alveolar-Macrophage): Blood group biosynthesis
Organism: Homo sapiens
49 reactions and 15 genes.

1. MAR08275, EC 2.4.1.206
   LacCer pool + UDP-N-acetylglucosamine => H+ + lc3Cer + UDP  (Golgi apparatus)
   Genes: B3GNT5

2. MAR08276, EC 2.4.1.-
   lc3Cer + UDP-galactose => H+ + lc4Cer + UDP  (Golgi apparatus)
   Genes: B3GALT5

3. MAR08262, EC 2.4.1.69
   GDP-L-fucose + lc4Cer => GDP + H+ + type I H glycolipid  (Golgi apparatus)
   Genes: FUT1 or FUT2

4. MAR08263
   type I H glycolipid + UDP-N-acetyl-D-galactosamine => H+ + type I A glycolipid + UDP  (Golgi apparatus)
   Genes: ABO

5. MAR08264, EC 2.4.1.65
   GDP-L-fucose + type I A glycolipid => fucacgalfucgalacglcgalgluside heparan sulfate + GDP + H+  (Golgi apparatus)
   Genes: FUT5 or FUT6 or FUT3

6. MAR08267, EC 2.4.1.40
   type I H glycolipid + UDP-galactose => H+ + type I B glycolipid + UDP  (Golgi apparatus)
   Genes: ABO

7. MAR08268, EC 2.4.1.65
   GDP-L-fucose + type I B glycolipid => fucgalfucgalacglcgalgluside heparan sulfate + GDP + H+  (Golgi apparatus)
   Genes: FUT5 or FUT6 or FUT3

8. MAR08271, EC 2.4.1.65
   GDP-L-fucose + type I H glycolipid => GDP + glycolipid + H+  (Golgi apparatus)
   Genes: FUT5 or FUT6 or FUT3

9. Fucosyltransferase 3 (Galactoside 3 (4)-L-Fucosyltransferase, Lewis Blood Group Included) 1, EC 2.4.1.65
   GDP-L-fucose + type I H glycolipid => GDP + H+ + Leb Glycolipid  (Golgi apparatus)
   Genes: FUT3
   Evidence: PMID 12424536, 12493760, 1977660

10. MAR08318, EC 2.4.99.6
   CMP-N-acetylneuraminate + lc4Cer => acngalacglcgalgluside heparan sulfate + CMP + H+  (Golgi apparatus)
   Genes: ST3GAL4

11. MAR08319
   acngalacglcgalgluside heparan sulfate + GDP-L-fucose => GDP + H+ + IV3Neu5Ac,III4Fuc-Lc4Cer  (Golgi apparatus)
   Genes: FUT3

12. MAR08277, EC 2.4.1.-
   lc3Cer + UDP-galactose => H+ + lactoneotetraosylceramide + UDP  (Golgi apparatus)
   Genes: B3GNT3

13. MAR08278, EC 2.4.1.-
   lactoneotetraosylceramide + UDP-N-acetylglucosamine => H+ + nLc5Cer + UDP  (Golgi apparatus)
   Genes: B3GNT2

14. MAR08279, EC 2.4.1.-
   nLc5Cer [Golgi apparatus] + UDP-galactose [Golgi apparatus] => H+ [Golgi apparatus] + nLc6Cer [cytosol] + UDP [Golgi apparatus]
   Genes: B3GNT3

15. UDP-GlcNac:Betagal Beta-1, 3-N-Acetylglucosaminyltransferase 3, Golgi Apparatus
   nLc5Cer + UDP-galactose => H+ + nLc6Cer + UDP  (Golgi apparatus)
   Genes: B3GNT3
   Evidence: PMID 10072769

16. MAR08291, EC 2.4.1.69
   GDP-L-fucose + nLc6Cer => GDP + H+ + VI2Fuc-nLc6  (Golgi apparatus)
   Genes: FUT1 or FUT2

17. MAR08292, EC 2.4.1.40
   UDP-N-acetyl-D-galactosamine + VI2Fuc-nLc6 => acgalfucgalacglcgal14acglcgalgluside heparan sulfate + H+ + UDP  (Golgi apparatus)
   Genes: ABO

18. MAR08293, EC 2.4.1.-
   acgalfucgalacglcgal14acglcgalgluside heparan sulfate + UDP-galactose => galacgalfucgalacglcgal14acglcgalgluside heparan sulfate + H+ + UDP  (Golgi apparatus)
   Genes: B3GNT3

19. MAR08294, EC 2.4.1.69
   galacgalfucgalacglcgal14acglcgalgluside heparan sulfate + GDP-L-fucose => fucgalacgalfucgalacglcgal14acglcgalgluside heparan sulfate + GDP + H+  (Golgi apparatus)
   Genes: FUT1 or FUT2

20. MAR08295, EC 2.4.1.40
   fucgalacgalfucgalacglcgal14acglcgalgluside heparan sulfate + UDP-N-acetyl-D-galactosamine => H+ + type IIIAb + UDP  (Golgi apparatus)
   Genes: ABO

21. MAR08298, EC 2.4.1.40
   UDP-galactose + VI2Fuc-nLc6 => galfucgalacglcgal14acglcgalgluside heparan sulfate + H+ + UDP  (Golgi apparatus)
   Genes: ABO

22. MAR08330, EC 2.4.1.-
   GDP-L-fucose + VI2Fuc-nLc6 => fucfucgalacglcgal14acglcgalgluside heparan sulfate + GDP + H+  (Golgi apparatus)
   Genes: FUT9

23. MAR08331, EC 2.4.1.-
   fucfucgalacglcgal14acglcgalgluside heparan sulfate + GDP-L-fucose => fucfucfucgalacglcgal14acglcgalgluside heparan sulfate + GDP + H+  (Golgi apparatus)
   Genes: FUT9

24. MAR08305
   nLc6Cer + UDP-N-acetylglucosamine => H+ + nLc7Cer + UDP  (Golgi apparatus)
   Genes: B3GNT2

25. MAR08306, EC 2.4.1.-
   nLc7Cer + UDP-galactose => H+ + nLc8Cer + UDP  (Golgi apparatus)
   Genes: B3GNT3

26. MAR08307, EC 2.4.1.-
   GDP-L-fucose + nLc8Cer => fucgalacglc13galacglcgal14acglcgalgluside heparan sulfate + GDP + H+  (Golgi apparatus)
   Genes: FUT9

27. MAR08308, EC 2.4.1.-
   fucgalacglc13galacglcgal14acglcgalgluside heparan sulfate + GDP-L-fucose => fucfucgalacglc13galacglcgal14acglcgalgluside heparan sulfate + GDP + H+  (Golgi apparatus)
   Genes: FUT9

28. MAR08309, EC 2.4.1.-
   fucfucgalacglc13galacglcgal14acglcgalgluside heparan sulfate + GDP-L-fucose => fucfucfucgalacglc13galacglcgal14acglcgalgluside heparan sulfate + GDP + H+  (Golgi apparatus)
   Genes: FUT9

29. MAR08316, EC 2.4.1.150
   nLc6Cer + UDP-N-acetylglucosamine => G00077 + H+ + UDP  (Golgi apparatus)
   Genes: GCNT2

30. MAR08317, EC 2.4.1.-
   G00077 [Golgi apparatus] + UDP-galactose [Golgi apparatus] => H+ [cytosol] + iso-nLc8Cer [cytosol] + UDP [Golgi apparatus]
   Genes: B3GNT3

31. UDP-GlcNac:Betagal Beta-1, 3-N-Acetylglucosaminyltransferase 3, Golgi Apparatus
   G00077 + UDP-galactose => H+ + UDP + I-Antigen  (Golgi apparatus)
   Genes: B3GNT3
   Evidence: PMID 10072769

32. Galactoside 2-Alpha-L-Fucosyltransferase 1, EC 2.4.1.69
   2 GDP-L-fucose + I-Antigen => fucfucgalacglcgalacglcgal14acglcgalgluside heparan sulfate + 2 GDP + 2 H+  (Golgi apparatus)
   Genes: FUT1
   Evidence: PMID 2118655

33. MAR08302, EC 2.4.1.40
   fucfucgalacglcgalacglcgal14acglcgalgluside heparan sulfate + 2 UDP-galactose => galgalfucfucgalacglcgalacglcgal14acglcgalgluside heparan sulfate + 2 H+ + 2 UDP  (Golgi apparatus)
   Genes: ABO

34. MAR08332, EC 2.4.1.-
   GDP-L-fucose + nLc6Cer => GDP + H+ + V3Fuc-nLc6Cer  (Golgi apparatus)
   Genes: FUT9

35. MAR08333, EC 2.4.1.-
   GDP-L-fucose + V3Fuc-nLc6Cer => fucfuc132galacglcgal14acglcgalgluside heparan sulfate + GDP + H+  (Golgi apparatus)
   Genes: FUT9

36. MAR08334, EC 2.4.1.-
   GDP-L-fucose + nLc6Cer => GDP + H+ + III3Fuc-nLc6Cer  (Golgi apparatus)
   Genes: FUT9

37. MAR08337, EC 2.4.99.10
   CMP-N-acetylneuraminate + nLc6Cer => CMP + H+ + VI3NeuAc-nLc6Cer  (Golgi apparatus)
   Genes: ST3GAL6

38. MAR08280, EC 2.4.1.69
   GDP-L-fucose + lactoneotetraosylceramide => GDP + H+ + type II H glycolipid  (Golgi apparatus)
   Genes: FUT1 or FUT2

39. MAR08281, EC 2.4.1.40
   type II H glycolipid + UDP-galactose => galfuc12gal14acglcgalgluside heparan sulfate + H+ + UDP  (Golgi apparatus)
   Genes: ABO

40. MAR08284, EC 2.4.1.40
   type II H glycolipid + UDP-N-acetyl-D-galactosamine => acgalfuc12gal14acglcgalgluside heparan sulfate + H+ + UDP  (Golgi apparatus)
   Genes: ABO

41. MAR08285, EC 2.4.1.-
   acgalfuc12gal14acglcgalgluside heparan sulfate + UDP-galactose => galacgalfuc12gal14acglcgalgluside heparan sulfate + H+ + UDP  (Golgi apparatus)
   Genes: B3GNT3

42. MAR08286, EC 2.4.1.69
   galacgalfuc12gal14acglcgalgluside heparan sulfate + GDP-L-fucose => GDP + H+ + type III H glycolipid  (Golgi apparatus)
   Genes: FUT1 or FUT2

43. MAR08288, EC 2.4.1.40
   type III H glycolipid + UDP-N-acetyl-D-galactosamine => H+ + type III A glycolipid + UDP  (Golgi apparatus)
   Genes: ABO

44. MAR08287, EC 2.4.1.-
   GDP-L-fucose + type II H glycolipid => GDP + glycolipid + H+  (Golgi apparatus)
   Genes: FUT9

45. Alpha- (1, 3)-Fucosyltransferase, EC 2.4.1.152
   GDP-L-fucose + type II H glycolipid => GDP + H+ + Ley Glycolipid  (Golgi apparatus)
   Genes: FUT9
   Evidence: PMID 10386598

46. MAR08322, EC 2.4.1.-
   GDP-L-fucose + lactoneotetraosylceramide => GDP + H+ + lacto-N-fucopentaosyl-III-ceramide  (Golgi apparatus)
   Genes: FUT9

47. MAR08325, EC 2.4.99.10
   CMP-N-acetylneuraminate + lactoneotetraosylceramide => CMP + H+ + sialyl-3-paragloboside  (Golgi apparatus)
   Genes: ST3GAL6

48. MAR08326, EC 2.4.1.-
   GDP-L-fucose + sialyl-3-paragloboside => GDP + H+ + IV3NeuAc,III3Fuc-nLc4Cer  (Golgi apparatus)
   Genes: FUT9

49. MAR08327, EC 2.4.99.-
   CMP-N-acetylneuraminate + sialyl-3-paragloboside => 3,8-LD1 + CMP + H+  (Golgi apparatus)
   Genes: ST8SIA5